# Sulfur cycle - Cyanobium sp. NIES-981
KEGG pathway cyi01320
Organism: Cyanobium sp. NIES-981 (Prokaryotes > Bacteria > Cyanobacteriota > Cyanobium)
Derived from the reference map by orthology, which does not show that the pathway is active here.
Class: Pathway map

Sulfur is one of the six most common chemical elements CHNOPS that constitute living organisms. This map shows a biogeochemical cycle of sulfur compounds and how different microorganisms are responsible for chemical transformations under different environments including atmospheric, hydrospheric and lithospheric environments. Details of chemical reactions and responsible enzymes are shown in map00920 for Sulfur metabolism. Here chemical transformations are represented by KEGG modules, including sulfur reduction from elemental sulfur to hydrogen sulfide by sulfur-reducing bacteria and archaea, sulfide oxidation from hydrogen sulfide to elemental sulfur by sulfur-oxidizing phototrophs, sulfur oxidataion from thiosulfate to sulfate by sulfur-oxidizing chemotrophs, dissimilatory sulfate reduction by sulfate-reducing bacteria and archaea, and assimilatory sulfate reduction by both prokaryotes and eukaryotes excluding animals.

Assimilatory sulfate reduction, sulfate => H2S (module M00176, complete in this genome)
Step 1: Sulfate => Adenylyl sulfate. ATP + Sulfate <=> Diphosphate + Adenylyl sulfate (R00529, EC 2.7.7.4). Catalysed by sulfate adenylyltransferase: sat (CBM981_1925).
Step 2: Adenylyl sulfate => 3'-Phosphoadenylyl sulfate. ATP + Adenylyl sulfate <=> ADP + 3'-Phosphoadenylyl sulfate (R00509, EC 2.7.1.25). Catalysed by adenylylsulfate kinase: cysC (CBM981_3193).
Step 3: 3'-Phosphoadenylyl sulfate => Sulfite. Thioredoxin + 3'-Phosphoadenylyl sulfate <=> Thioredoxin disulfide + Sulfite + Adenosine 3',5'-bisphosphate (R02021, EC 1.8.4.8). Catalysed by phosphoadenosine phosphosulfate reductase: cysH (CBM981_3060).
Step 4: Sulfite => Hydrogen sulfide. Hydrogen sulfide + 6 Oxidized ferredoxin + 3 H2O <=> Sulfite + 6 Reduced ferredoxin + 6 H+ (R00859, EC 1.8.7.1). Catalysed by sulfite reductase (ferredoxin): sir (CBM981_0623).

Further reactions
  Hydrogen sulfide => L-Cysteine. O-Acetyl-L-serine + Hydrogen sulfide <=> L-Cysteine + Acetate (R00897, EC 2.5.1.47). Catalysed by cysteine synthase: cysK (CBM981_0192), CBM981_2286.

Modules complete in this genome
  Cysteine biosynthesis, serine => cysteine (M00021)
  Assimilatory sulfate reduction, sulfate => H2S (M00176)
